akk_GCF_000020225.1 (Zhangjyfree/fast-mic-manuscript): N-acetylneuraminate and N-acetylmannosamine degradation I
Organism: an organism or community that the file does not name
3 reactions and 1 gene.

reaction | equation | compartment | EC | gene rule | PMID
rxn01322_c0: N-Acetylneuraminate pyruvate-lyase (N-acetyl-D-mannosamine-forming) | Neu5Ac <-> Pyruvate + N-Acetyl-D-mannosamine | cytosol | 4.1.3.3 | NC_010655_1_1956 | -
rxn15266_c0: N-Acetylneuraminate pyruvate-lyase (N-acetyl-D-mannosamine-forming) | 5-acetamido-3,5-dideoxy-D-glycero-alpha-D-galacto-non-2-ulopyranosonate <-> Pyruvate + N-Acetyl-D-mannosamine | cytosol | 4.1.3.3 | NC_010655_1_1956 | -
rxn15267_c0: N-Acetylneuraminate pyruvate-lyase (N-acetyl-D-mannosamine-forming) | 5-acetamido-3,5-dideoxy-D-glycero-beta-D-galacto-non-2-ulopyranosonate <-> Pyruvate + N-Acetyl-D-mannosamine | cytosol | 4.1.3.3 | NC_010655_1_1956 | -